Path2Models BMID000000140902: Streptomycin biosynthesis
Organism: Halorhabdus utahensis (strain DSM 12940 / JCM 11049 / AX-2)
7 reactions and 16 genes.
The model assigns no subsystems; reactions are grouped by the KEGG pathway of their KEGG reaction, so a group may be only a fragment of its pathway. Arrows are two-way because the pipeline did not curate directions.

1. ATP:D-glucose 6-phosphotransferase (MNXR2720_i), EC 2.7.1.1, 2.7.1.2
   H(+) + beta-D-glucose 6-phosphate(2-) + ADP <=> ATP + D-glucopyranose  (intracellular)
   Genes: HUTA_RS07200

2. dTDP-6-deoxy-L-talose:NADP+ 4-oxidoreductase (MNXR19172_i), EC 1.1.1.133, 1.1.1.134
   H(+) + dTDP-4-dehydro-6-deoxy-L-mannose(2-) + NADPH <=> NADP(+) + dTDP-6-deoxy-beta-L-mannose  (intracellular)
   Genes: HUTA_RS10490 or MetaCyc_GH3V_2180_MONOMER

3. dTDP-4-dehydro-6-deoxy-D-glucose 3,5-epimerase (MNXR20325_i), EC 5.1.3.13
   dTDP-4-dehydro-6-deoxy-L-mannose(2-) <=> dTDP-4-dehydro-6-deoxy-alpha-D-glucose  (intracellular)
   Genes: HUTA_RS10475 or MetaCyc_GH3V_2177_MONOMER

4. dTDPglucose 4,6-hydro-lyase (MNXR5009_i), EC 4.2.1.46
   H2O + dTDP-4-dehydro-6-deoxy-alpha-D-glucose <=> dTDP-alpha-D-glucose  (intracellular)
   Genes: rfbB or MetaCyc_GH3V_2181_MONOMER

5. dTTP:alpha-D-glucose-1-phosphate thymidylyltransferase (MNXR31449_i), EC 2.7.7.24, 2.7.7.33
   H(+) + diphosphate(3-) + dTDP-alpha-D-glucose <=> H(+) + dTTP(3-) + alpha-D-glucose 1-phosphate(2-)  (intracellular)
   Genes: HUTA_RS04855 or aglF or HUTA_RS10480 or HUTA_RS13275 or MetaCyc_GH3V_2178_MONOMER

6. 1D-myo-inositol-3-phosphate lyase (isomerizing) (MNXR60386_i), EC 5.5.1.4
   beta-D-glucose 6-phosphate(2-) <=> 1D-myo-inositol 3-phosphate(2-)  (intracellular)

7. 1D-myo-Inositol 3-phosphate phosphohydrolase (MNXR3546_i), EC 3.1.3.25
   H2O + 1D-myo-inositol 3-phosphate(2-) <=> myo-inositol + phosphate  (intracellular)
   Genes: HUTA_RS06540 or HUTA_RS14565 or MetaCyc_GH3V_1359_MONOMER or MetaCyc_GH3V_3023_MONOMER

Genes: HUTA_RS07200, HUTA_RS06540, HUTA_RS14565, MetaCyc_GH3V_1359_MONOMER, MetaCyc_GH3V_3023_MONOMER, HUTA_RS10490, MetaCyc_GH3V_2180_MONOMER, HUTA_RS10475, MetaCyc_GH3V_2177_MONOMER, rfbB, MetaCyc_GH3V_2181_MONOMER, HUTA_RS04855, aglF, HUTA_RS10480, HUTA_RS13275, MetaCyc_GH3V_2178_MONOMER